MetaCyc:ornithine-citrulline shuttle in an organism or community that the file does not name
Subsystem of Model Exported from COBRA Toolbox (emilpaulitz/PCM), a genome-scale metabolic model of an organism or community that the file does not name. It holds 4 reactions and 4 genes.

- H2O, water + 2 Adenosine 5-triphosphate + Glutamine + Bicarbonate → 2 Adenosine 5-diphosphate + Orthophosphate + Glutamate + 2 H+, proton + Carbamoyl phosphate in the chloroplast. CBP synthase (EC 6.3.5.5), encoded by ATTul_0_1G36750 and ATTul_0_3G36640.
- Adenosine 5-triphosphate + Glutamate + Ammonia → Adenosine 5-diphosphate + Orthophosphate + Glutamine + H+, proton in the chloroplast. Gln synthetase (EC 6.3.1.2), encoded by ATTul_0_5G35710.
- L-Ornithine + Carbamoyl phosphate → Orthophosphate + L-Citrulline in the chloroplast. Carbamoyl-phosphate:L-ornithine carbamoyltransferase (EC 2.1.3.3), encoded by ATTul_0_1G67800.
- Orthophosphate + L-Citrulline → L-Ornithine + Carbamoyl phosphate in the chloroplast. Carbamoyl-phosphate:L-ornithine carbamoyltransferase (reversible) (EC 2.1.3.3), encoded by ATTul_0_1G67800.